# Cardiolipin Biosynthesis CL(15:0/a-15:0/i-16:0/i-21:0) (SMP0222542)

Organism: Homo sapiens
Category: Metabolite Pathway / Metabolic

## Summary
Cardiolipin (CL) is an important component of the inner mitochondrial membrane where it constitutes about 20% of the total lipid composition. It is essential for the optimal function of numerous enzymes that are involved in mitochondrial energy metabolism (Wikipedia). Cardiolipin biosynthesis occurs mainly in the mitochondria, but there also exists an alternative synthesis route for CDP-diacylglycerol that takes place in the endoplasmic reticulum. This second route may supplement this pathway. All membrane-localized enzymes are coloured dark green in the image. First, dihydroxyacetone phosphate (or glycerone phosphate) from glycolysis is used by the cytosolic enzyme glycerol-3-phosphate dehydrogenase [NAD(+)] to synthesize sn-glycerol 3-phosphate. Second, the mitochondrial outer membrane enzyme glycerol-3-phosphate acyltransferase esterifies an acyl-group to the sn-1 position of sn-glycerol 3-phosphate to form 1-acyl-sn-glycerol 3-phosphate (lysophosphatidic acid or LPA). Third, the enzyme 1-acyl-sn-glycerol-3-phosphate acyltransferase converts LPA into phosphatidic acid (PA or 1,2-diacyl-sn-glycerol 3-phosphate) by esterifying an acyl-group to the sn-2 position of the glycerol backbone. PA is then transferred to the inner mitochondrial membrane to continue cardiolipin synthesis. Fourth, magnesium-dependent phosphatidate cytidylyltransferase catalyzes the conversion of PA into CDP-diacylglycerol. Fifth, CDP-diacylglycerol--glycerol-3-phosphate 3-phosphatidyltransferase synthesizes phosphatidylglycerophosphate (PGP). Sixth, phosphatidylglycerophosphatase and protein-tyrosine phosphatase dephosphorylates PGP to form phosphatidylglycerol (PG). Last, cardiolipin synthase catalyzes the synthesis of cardiolipin by transferring a phosphatidyl group from a second CDP-diacylglycerol to PG. It requires a divalent metal cation cofactor.

## Reactions among these elements
1. Dihydroxyacetone phosphate + NADH => Glycerol 3-phosphate + NAD; catalyst: Glycerol-3-phosphate dehydrogenase [NAD(+)], cytoplasmic (GPD1)
2. CDP-DG(15:0/15:0) + Glycerol 3-phosphate => PGP(15:0/15:0) + Cytidine monophosphate; catalyst: CDP-diacylglycerol--glycerol-3-phosphate 3-phosphatidyltransferase, mitochondrial

## Proteins
Glycerol-3-phosphate dehydrogenase [NAD(+)], cytoplasmic (GPD1, P21695); 1-Acyl-sn-glycerol-3-phosphate acyltransferase epsilon (AGPAT5, Q9NUQ2); Phosphatidate cytidylyltransferase 2 (CDS2, O95674); CDP-diacylglycerol--glycerol-3-phosphate 3-phosphatidyltransferase, mitochondrial (PGS1, Q32NB8); Phosphatidylglycerophosphatase and protein-tyrosine phosphatase 1 (PTPMT1, Q8WUK0); Cardiolipin synthase (CRLS1, Q9UJA2); Glycerol-3-phosphate acyltransferase

## Genes in the diagram
GPAM

## Metabolites
CDP-DG(15:0/15:0); Coenzyme A; Cytidine monophosphate; Cytidine triphosphate; Dihydroxyacetone phosphate; Glycerol 3-phosphate; Hydrogen Ion; LysoPA(15:0/0:0); NAD; NADH; Oleoyl-CoA; PA(15:0/15:0); PG(16:0/16:0); PGP(15:0/15:0); Phosphate; Pyrophosphate; Tetradecanoyl-CoA ; Water

## References
PMID 16678169, PMID 21173190, PMID 22409430, PMID 16460752, PMID 24549054, PMID 7772607, PMID 14702039, PMID 17974005